Monobactam biosynthesis - Afipia carboxidovorans OM5 (Mississippi)
KEGG pathway oca00261
Organism: Afipia carboxidovorans OM5 (Mississippi) (Prokaryotes > Bacteria > Alphaproteobacteria > Afipia)
Projected from a reference pathway through KEGG orthologs, so not all of it need apply to this organism.
Class: Metabolism > Biosynthesis of other secondary metabolites

## Reactions
* L-Aspartate => 4-Phospho-L-aspartate. ATP + L-Aspartate <=> ADP + 4-Phospho-L-aspartate (R00480, EC 2.7.2.4). Catalysed by aspartate kinase: OCAR_4095.
* Sulfate => Adenylyl sulfate. ATP + Sulfate <=> Diphosphate + Adenylyl sulfate (R00529, EC 2.7.7.4). Catalysed by bifunctional enzyme CysN/CysC: NodQ bifunctional enzyme (OCAR_7391); sulfate adenylyltransferase subunit 2: cysD (OCAR_7390).
* Pyruvate + L-Aspartate 4-semialdehyde => (2S,4S)-4-Hydroxy-2,3,4,5-tetrahydrodipicolinate. L-Aspartate 4-semialdehyde + Pyruvate <=> (2S,4S)-4-Hydroxy-2,3,4,5-tetrahydrodipicolinate + H2O (R10147, EC 4.3.3.7). Catalysed by 4-hydroxy-tetrahydrodipicolinate synthase: dapA (OCAR_5830), OCAR_5719, OCAR_4172.
* (2S,4S)-4-Hydroxy-2,3,4,5-tetrahydrodipicolinate => 2,3,4,5-Tetrahydrodipicolinate. 2,3,4,5-Tetrahydrodipicolinate + NAD+ + H2O <=> (2S,4S)-4-Hydroxy-2,3,4,5-tetrahydrodipicolinate + NADH + H+ (R04198, EC 1.17.1.8). Catalysed by 4-hydroxy-tetrahydrodipicolinate reductase: dapB (OCAR_4422).
* (2S,4S)-4-Hydroxy-2,3,4,5-tetrahydrodipicolinate => 2,3,4,5-Tetrahydrodipicolinate. 2,3,4,5-Tetrahydrodipicolinate + NADP+ + H2O <=> (2S,4S)-4-Hydroxy-2,3,4,5-tetrahydrodipicolinate + NADPH + H+ (R04199, EC 1.17.1.8). Catalysed by 4-hydroxy-tetrahydrodipicolinate reductase: dapB.

## Other genes on the map
* asd (OCAR_4279): aspartate-semialdehyde dehydrogenase [K00133; EC 1.2.1.11]
